Ubiquinone Biosynthesis in Shewanella sediminis
Subsystem of Shewanella_sediminis_HAW-EB3_SEED_model (yw595/SEED), a genome-scale metabolic model of Shewanella sediminis. It holds 8 reactions and 11 genes.

1. chorismate pyruvate-lyase (4-hydroxybenzoate-forming) (rxn00966), EC 4.1.3.40
   Chorismate -> Pyruvate + 4-Hydroxybenzoate  (cytosol)
   Genes: peg.4711

2. Hydroxybenzoate octaprenyltransferase (rxn03893), EC 2.5.1.-
   4-Hydroxybenzoate + Farnesylfarnesylgeraniol -> PPi + 3-Octaprenyl-4-hydroxybenzoate  (cytosol)
   Genes: peg.488

3. Octaprenyl-hydroxybenzoate decarboxylase (rxn03393), EC 4.1.1.-
   H+ + 3-Octaprenyl-4-hydroxybenzoate -> CO2 + 2-Octaprenylphenol  (cytosol)
   Genes: (peg.4164) or (peg.530)

4. rxn03394, EC 1.14.13.-
   NADPH + O2 + H+ + 2-Octaprenylphenol -> H2O + NADP + 2-Octaprenyl-6-hydroxyphenol  (cytosol)
   Genes: peg.4361

5. 2-octaprenyl-6-hydroxyphenol methylase (rxn03395), EC 2.1.1.64
   S-Adenosyl-L-methionine + 2-Octaprenyl-6-hydroxyphenol <-> S-Adenosyl-homocysteine + H+ + 2-Octaprenyl-6-methoxyphenol  (cytosol)
   Genes: (peg.1349) or (peg.2474) or (peg.4785)

6. 2-octaprenyl-6-methoxyphenol hydroxylase (rxn12224)
   O2 + 2-Octaprenyl-6-methoxyphenol -> H2O + 2-Octaprenyl-6-methoxy-1,4-benzoquinone  (cytosol)
   Genes: peg.3908

7. rxn03397, EC 2.1.1.-
   S-Adenosyl-L-methionine + 2-Octaprenyl-6-methoxy-1,4-benzoquinone -> S-Adenosyl-homocysteine + H+ + 2-Octaprenyl-3-methyl-6-methoxy-1,4-benzoquinone  (cytosol)
   Genes: peg.4359

8. 2-Octaprenyl-3-methyl-6-methoxy-1,4-benzoquinone ,NADPH2:oxygen (rxn04139), EC 1.14.13.-
   NADPH + O2 + 2-Octaprenyl-3-methyl-6-methoxy-1,4-benzoquinone -> H2O + NADP + 2-Octaprenyl-3-methyl-5-hydroxy-6-methoxy-1,4-benzoquinone  (cytosol)
   Genes: peg.3907